Leaf272 (apachecolab/GEM-Generation-Pipeline): Pentose phosphate pathway
Organism: an organism or community that the file does not name
23 reactions and 22 genes.

reaction | equation | compartment | EC | gene rule | PMID
Arabinose reductase | L-Arabinose + H+ + Nicotinamide adenine dinucleotide phosphate - reduced => L Arabinitol + Nicotinamide adenine dinucleotide phosphate | cytosol | 1.1.1.2, 1.1.1.21 | WP_056574563.1 | -
Deoxyribokinase | ATP + Deoxyribose => 2-Deoxy-D-ribose 5-phosphate + ADP + H+ | cytosol | 2.7.1.15 | - | -
Deoxyribose-phosphate aldolase | 2-Deoxy-D-ribose 5-phosphate => Acetaldehyde + Glyceraldehyde 3-phosphate | cytosol | 4.1.2.4 | WP_056574594.1 or WP_056575240.1 | -
Transaldolase | Glyceraldehyde 3-phosphate + Sedoheptulose 7-phosphate <=> D-Erythrose 4-phosphate + D-Fructose 6-phosphate | cytosol | 2.2.1.2 | WP_056577291.1 | -
Transketolase | D-Erythrose 4-phosphate + D-Xylulose 5-phosphate <=> D-Fructose 6-phosphate + Glyceraldehyde 3-phosphate | cytosol | 2.2.1.1 | WP_056577294.1 | -
Transketolase | Alpha-D-Ribose 5-phosphate + D-Xylulose 5-phosphate <=> Glyceraldehyde 3-phosphate + Sedoheptulose 7-phosphate | cytosol | 2.2.1.1 | WP_056577294.1 | -
Phosphopentomutase 2 (deoxyribose) | 2-Deoxy-D-ribose 1-phosphate <=> 2-Deoxy-D-ribose 5-phosphate | cytosol | 5.4.2.7 | - | -
Beta-D-Glucose-6-phosphate NADP+ 1-oxoreductase | Beta D glucose 6 phosphate + Nicotinamide adenine dinucleotide phosphate => 6-phospho-D-glucono-1,5-lactone + H+ + Nicotinamide adenine dinucleotide phosphate - reduced | cytosol | 1.1.1.363, 1.1.1.49 | WP_055969392.1 | -
Glucose 6-phosphate dehydrogenase | D-Glucose 6-phosphate + Nicotinamide adenine dinucleotide phosphate <=> 6-phospho-D-glucono-1,5-lactone + H+ + Nicotinamide adenine dinucleotide phosphate - reduced | cytosol | 1.1.1.363, 1.1.1.49 | WP_055961508.1 or WP_055968015.1 or WP_055969392.1 | -
6-phosphogluconolactonase | 6-phospho-D-glucono-1,5-lactone + H_2O => 6-Phospho-D-gluconate + H+ | cytosol | 3.1.1.31 | WP_056554536.1 | -
6-phosphogluconate dehydratase | 6-Phospho-D-gluconate => 2-Dehydro-3-deoxy-D-gluconate 6-phosphate + H_2O | cytosol | 4.2.1.12 | - | -
2-dehydro-3-deoxy-phosphogluconate aldolase | 2-Dehydro-3-deoxy-D-gluconate 6-phosphate => Glyceraldehyde 3-phosphate + Pyruvate | cytosol | 4.1.2.14, 4.1.2.55 | WP_056575209.1 | -
Hydrolysis of glycylphenylalanine | Glycylphenylalanine + H_2O => Glycine + L-Phenylalanine | cytosol | 3.4.11.2 | WP_235497669.1 | -
Phosphogluconate dehydrogenase | 6-Phospho-D-gluconate + Nicotinamide adenine dinucleotide phosphate => CO_2 + Nicotinamide adenine dinucleotide phosphate - reduced + D-Ribulose 5-phosphate | cytosol | 1.1.1.351, 1.1.1.44 | WP_235497440.1 | -
Ribulose 5-phosphate 3-epimerase | D-Ribulose 5-phosphate <=> D-Xylulose 5-phosphate | cytosol | 5.1.3.1 | WP_056577576.1 | -
Ribose-5-phosphate isomerase | Alpha-D-Ribose 5-phosphate <=> D-Ribulose 5-phosphate | cytosol | 5.3.1.6 | WP_056553036.1 | -
Glucose dehydrogenase (ubiquinone-8 as acceptor) (periplasm) | D-Glucose [periplasm] + H_2O [periplasm] + Ubiquinone-8 [cytosol] => D-Gluconate [periplasm] + H+ [periplasm] + Ubiquinol-8 [cytosol] | several | - | WP_056576258.1 | -
Gluconokinase | ATP + D-Gluconate => 6-Phospho-D-gluconate + ADP + H+ | cytosol | 2.7.1.12 | WP_055967763.1 | -
Ribokinase | ATP + D-Ribose => ADP + H+ + Alpha-D-Ribose 5-phosphate | cytosol | 2.7.1.15 | WP_056574588.1 | -
Phosphoribosylpyrophosphate synthetase | ATP + Alpha-D-Ribose 5-phosphate <=> AMP + H+ + 5-Phospho-alpha-D-ribose 1-diphosphate | cytosol | 2.7.6.1 | WP_056574283.1 or WP_235497461.1 | -
D-ribulokinase (D-ribulose) | ATP + D-Ribulose => ADP + H+ + D-Ribulose 5-phosphate | cytosol | 2.7.1.16, 2.7.1.47 | WP_056574972.1 | -
L-ribulokinase (L-ribulose) | ATP + L-Ribulose => ADP + H+ + L-Ribulose 5-phosphate | cytosol | 2.7.1.16 | WP_056574972.1 | -
Xylulokinase | ATP + D-Xylulose => ADP + H+ + D-Xylulose 5-phosphate | cytosol | 2.7.1.17 | WP_055967924.1 or WP_056575251.1 | -